Cardiolipin Biosynthesis CL(18:2(9Z,12Z)/22:5(7Z,10Z,13Z,16Z,19Z)/22:5(7Z,10Z,13Z,16Z,19Z)/18:1(9Z)) (SMP0029529, PW030406)

Organism: Homo sapiens
Category: Metabolic

Summary:
Cardiolipin (CL) is an important component of the inner mitochondrial membrane where it constitutes about 20% of the total lipid composition. It is essential for the optimal function of numerous enzymes that are involved in mitochondrial energy metabolism. (Wikipedia) Cardiolipin biosynthesis occurs mainly in the mitochondria, but there also exists an alternative synthesis route for CDP-diacylglycerol that takes place in the endoplasmic reticulum. This second route may supplement this pathway. All membrane-localized enzymes are coloured dark green in the image. First, dihydroxyacetone phosphate (or glycerone phosphate) from glycolysis is used by the cytosolic enzyme glycerol-3-phosphate dehydrogenase [NAD(+)] to synthesize sn-glycerol 3-phosphate. Second, the mitochondrial outer membrane enzyme glycerol-3-phosphate acyltransferase esterifies an acyl-group to the sn-1 position of sn-glycerol 3-phosphate to form 1-acyl-sn-glycerol 3-phosphate (lysophosphatidic acid or LPA). Third, the enzyme 1-acyl-sn-glycerol-3-phosphate acyltransferase converts LPA into phosphatidic acid (PA or 1,2-diacyl-sn-glycerol 3-phosphate) by esterifying an acyl-group to the sn-2 position of the glycerol backbone. PA is then transferred to the inner mitochondrial membrane to continue cardiolipin synthesis. Fourth, magnesium-dependent phosphatidate cytidylyltransferase catalyzes the conversion of PA into CDP-diacylglycerol. Fifth, CDP-diacylglycerol--glycerol-3-phosphate 3-phosphatidyltransferase synthesizes phosphatidylglycerophosphate (PGP). Sixth, phosphatidylglycerophosphatase and protein-tyrosine phosphatase dephosphorylates PGP to form phosphatidylglycerol (PG). Last, cardiolipin synthase catalyzes the synthesis of cardiolipin by transferring a phosphatidyl group from a second CDP-diacylglycerol to PG. It requires a divalent metal cation cofactor.

Steps:
1. NADH + Dihydroxyacetone phosphate + Hydrogen Ion => NAD + Glycerol 3-phosphate; catalysed by Glycerol-3-phosphate dehydrogenase [NAD(+)], cytoplasmic (GPD1)
2. Linoleoyl-CoA + Glycerol 3-phosphate => Coenzyme A + LPA(18:2(9Z,12Z)/0:0); catalysed by Glycerol-3-phosphate acyltransferase 1, mitochondrial (GPAM)
3. Clupanodonoyl-CoA + LPA(18:2(9Z,12Z)/0:0) => Coenzyme A + PA(18:2(9Z,12Z)/22:5(7Z,10Z,13Z,16Z,19Z)); catalysed by 1-acyl-sn-glycerol-3-phosphate acyltransferase epsilon (AGPAT5)
4. PA(18:2(9Z,12Z)/22:5(7Z,10Z,13Z,16Z,19Z)) + Cytidine triphosphate => CDP-DG(18:2(9Z,12Z)/22:5(7Z,10Z,13Z,16Z,19Z)) + Pyrophosphate; catalysed by Phosphatidate cytidylyltransferase 2 (CDS2); EC 2.7.7.41
5. CDP-DG(18:2(9Z,12Z)/22:5(7Z,10Z,13Z,16Z,19Z)) + Glycerol 3-phosphate => Cytidine monophosphate + PGP(18:2(9Z,12Z)/22:5(7Z,10Z,13Z,16Z,19Z)); catalysed by CDP-diacylglycerol--glycerol-3-phosphate 3-phosphatidyltransferase, mitochondrial (PGS1); EC 2.7.8.5
6. Water + PGP(18:2(9Z,12Z)/22:5(7Z,10Z,13Z,16Z,19Z)) => PG(18:2(9Z,12Z)/22:5(7Z,10Z,13Z,16Z,19Z)) + Phosphate; catalysed by Phosphatidylglycerophosphatase and protein-tyrosine phosphatase 1 (PTPMT1)
7. PG(18:2(9Z,12Z)/22:5(7Z,10Z,13Z,16Z,19Z)) + CDP-DG(22:5(7Z,10Z,13Z,16Z,19Z)/18:1(9Z)) => Cytidine monophosphate + CL(18:2(9Z,12Z)/22:5(7Z,10Z,13Z,16Z,19Z)/22:5(7Z,10Z,13Z,16Z,19Z)/18:1(9Z)); catalysed by Cardiolipin synthase (CRLS1)

Linked pathways:
Glycolysis via Dihydroxyacetone phosphate

Proteins:
Phosphatidate cytidylyltransferase 2 (CDS2, O95674); Cardiolipin synthase (CRLS1, Q9UJA2); CDP-diacylglycerol--glycerol-3-phosphate 3-phosphatidyltransferase, mitochondrial (PGS1, Q32NB8); Glycerol-3-phosphate acyltransferase 1, mitochondrial (GPAM, Q9HCL2); Glycerol-3-phosphate dehydrogenase [NAD(+)], cytoplasmic (GPD1, P21695); Phosphatidylglycerophosphatase and protein-tyrosine phosphatase 1 (PTPMT1, Q8WUK0); 1-acyl-sn-glycerol-3-phosphate acyltransferase epsilon (AGPAT5, Q9NUQ2)

Metabolites:
CDP-DG(18:2(9Z,12Z)/22:5(7Z,10Z,13Z,16Z,19Z)); CDP-DG(22:5(7Z,10Z,13Z,16Z,19Z)/18:1(9Z)); CL(18:2(9Z,12Z)/22:5(7Z,10Z,13Z,16Z,19Z)/22:5(7Z,10Z,13Z,16Z,19Z)/18:1(9Z)); Clupanodonoyl-CoA; Coenzyme A; Cytidine monophosphate; Cytidine triphosphate; Dihydroxyacetone phosphate; Glycerol 3-phosphate; Hydrogen Ion; LPA(18:2(9Z,12Z)/0:0); Linoleoyl-CoA; NAD; NADH; PA(18:2(9Z,12Z)/22:5(7Z,10Z,13Z,16Z,19Z)); PG(18:2(9Z,12Z)/22:5(7Z,10Z,13Z,16Z,19Z)); PGP(18:2(9Z,12Z)/22:5(7Z,10Z,13Z,16Z,19Z)); Phosphate; Pyrophosphate; Water

References:
PMID 16678169, PMID 21173190, PMID 22409430, PMID 18238778, PMID 16460752, PMID 24549054, PMID 7772607, PMID 14702039, PMID 17974005